Cardiolipin Biosynthesis CL(a-13:0/i-13:0/i-20:0/i-16:0)[rac] (SMP0379786, PW387303)

Organism: Homo sapiens
Category: Metabolite Pathway / Metabolic

Reactions among these elements
1. Dihydroxyacetone phosphate + NADH => Glycerol 3-phosphate + NAD; enzyme: Glycerol-3-phosphate dehydrogenase [NAD(+)], cytoplasmic (GPD1)
2. Anteisotridecanoyl-CoA + Glycerol 3-phosphate => Coenzyme A + LysoPA(a-13:0/0:0); enzyme: Glycerol-3-phosphate acyltransferase (GPAM)
3. LysoPA(a-13:0/0:0) + Isotridecanoyl-CoA => PA(a-13:0/i-13:0) + Coenzyme A; enzyme: 1-Acyl-sn-glycerol-3-phosphate acyltransferase epsilon (AGPAT5)
4. Cytidine triphosphate + PA(a-13:0/i-13:0) => Pyrophosphate + CDP-DG(a-13:0/i-13:0); enzyme: Phosphatidate cytidylyltransferase 2 (CDS2)
5. CDP-DG(a-13:0/i-13:0) + Glycerol 3-phosphate => PGP(a-13:0/i-13:0) + Cytidine monophosphate; enzyme: CDP-diacylglycerol--glycerol-3-phosphate 3-phosphatidyltransferase, mitochondrial (PGS1)

Proteins
Glycerol-3-phosphate dehydrogenase [NAD(+)], cytoplasmic (GPD1, P21695); 1-Acyl-sn-glycerol-3-phosphate acyltransferase epsilon (AGPAT5, Q9NUQ2); Phosphatidate cytidylyltransferase 2 (CDS2, O95674); CDP-diacylglycerol--glycerol-3-phosphate 3-phosphatidyltransferase, mitochondrial (PGS1, Q32NB8); Phosphatidylglycerophosphatase and protein-tyrosine phosphatase 1 (PTPMT1, Q8WUK0); Cardiolipin synthase (CRLS1, Q9UJA2); Glycerol-3-phosphate acyltransferase

Genes in the diagram
GPAM

Metabolites
Anteisotridecanoyl-CoA; CDP-DG(a-13:0/i-13:0); CDP-DG(i-20:0/i-16:0); Coenzyme A; Cytidine monophosphate; Cytidine triphosphate; Dihydroxyacetone phosphate; Glycerol 3-phosphate; Hydrogen Ion; Isotridecanoyl-CoA; LysoPA(a-13:0/0:0); NAD; NADH; PA(a-13:0/i-13:0); PG(16:0/16:0); PGP(a-13:0/i-13:0); Phosphate; Pyrophosphate; Water

Description
Cardiolipin (CL) is an important component of the inner mitochondrial membrane where it constitutes about 20% of the total lipid composition. It is essential for the optimal function of numerous enzymes that are involved in mitochondrial energy metabolism (Wikipedia). Cardiolipin biosynthesis occurs mainly in the mitochondria, but there also exists an alternative synthesis route for CDP-diacylglycerol that takes place in the endoplasmic reticulum. This second route may supplement this pathway. All membrane-localized enzymes are coloured dark green in the image. First, dihydroxyacetone phosphate (or glycerone phosphate) from glycolysis is used by the cytosolic enzyme glycerol-3-phosphate dehydrogenase [NAD(+)] to synthesize sn-glycerol 3-phosphate. Second, the mitochondrial outer membrane enzyme glycerol-3-phosphate acyltransferase esterifies an acyl-group to the sn-1 position of sn-glycerol 3-phosphate to form 1-acyl-sn-glycerol 3-phosphate (lysophosphatidic acid or LPA). Third, the enzyme 1-acyl-sn-glycerol-3-phosphate acyltransferase converts LPA into phosphatidic acid (PA or 1,2-diacyl-sn-glycerol 3-phosphate) by esterifying an acyl-group to the sn-2 position of the glycerol backbone. PA is then transferred to the inner mitochondrial membrane to continue cardiolipin synthesis. Fourth, magnesium-dependent phosphatidate cytidylyltransferase catalyzes the conversion of PA into CDP-diacylglycerol. Fifth, CDP-diacylglycerol--glycerol-3-phosphate 3-phosphatidyltransferase synthesizes phosphatidylglycerophosphate (PGP). Sixth, phosphatidylglycerophosphatase and protein-tyrosine phosphatase dephosphorylates PGP to form phosphatidylglycerol (PG). Last, cardiolipin synthase catalyzes the synthesis of cardiolipin by transferring a phosphatidyl group from a second CDP-diacylglycerol to PG. It requires a divalent metal cation cofactor.

References
PMID 16678169, PMID 21173190, PMID 22409430, PMID 18238778, PMID 24549054, PMID 7772607, PMID 14702039, PMID 17974005